GCA_036503815.1 (dienerlab/2026_strain_course): pyruvate fermentation to ethanol III
Organism: an organism or community that the file does not name
21 reactions and 14 genes.

1. Ethanol:NAD+ oxidoreductase, EC 1.1.1.1
   NAD + Ethanol ⇌ H+ + NADH + Acetaldehyde  (cytosol)
   Genes: AP027764_1_130 or AP027764_1_1364 or AP027764_1_2397 or AP027764_1_2605 or AP027764_1_3455 or AP027764_1_988
   KEGG R00754; MetaNetX MNXR95725

2. acetaldehyde:NAD+ oxidoreductase (CoA-acetylating), EC 1.2.1.10
   NAD + CoA + Acetaldehyde ⇌ H+ + NADH + Acetyl-CoA  (cytosol)
   Genes: AP027764_1_1362 or AP027764_1_2605 or AP027764_1_3460
   KEGG R00228; MetaNetX MNXR95210

3. pyruvate ferredoxin oxidoreductase, EC 1.2.7.1
   H+ + CO2 + Acetyl-CoA + 2 Reducedferredoxin ⇌ Pyruvate + CoA + 2 Oxidizedferredoxin  (cytosol)

4. Glycerol:NAD+ oxidoreductase, EC 1.1.1.1
   NAD + Glycerol ⇌ H+ + NADH + D-Glyceraldehyde  (cytosol)
   Genes: AP027764_1_130 or AP027764_1_1364 or AP027764_1_2096 or AP027764_1_2397 or AP027764_1_2605 or AP027764_1_3393 or AP027764_1_3455 or AP027764_1_3513 or AP027764_1_3613 or AP027764_1_744 or AP027764_1_753 or AP027764_1_988
   KEGG R01036; MetaNetX MNXR95709

5. butanal:NAD+ oxidoreductase (CoA-acylating), EC 1.2.1.10
   NAD + CoA + Butanal ⇌ H+ + NADH + Butyryl-CoA  (cytosol)
   Genes: AP027764_1_1362 or AP027764_1_2605 or AP027764_1_3460
   KEGG R01172; MetaNetX MNXR96320

6. Retinol:NAD+ oxidoreductase, EC 1.1.1.1
   NAD + Retinol ⇌ H+ + NADH + Retinal  (cytosol)
   Genes: AP027764_1_130 or AP027764_1_1364 or AP027764_1_2397 or AP027764_1_2605 or AP027764_1_3455 or AP027764_1_988
   KEGG R02124; MetaNetX MNXR103439

7. (R)-Mevalonate:NAD+ oxidoreductase, EC 1.1.1.1
   NADH + Mevaldate → NAD + Mevalonic acid  (cytosol)
   Genes: AP027764_1_130 or AP027764_1_1364 or AP027764_1_2397 or AP027764_1_2605 or AP027764_1_3455 or AP027764_1_988
   KEGG R02246; MetaNetX MNXR107403

8. Propane-1,3-diol:NAD+ 1-oxidoreductase, EC 1.1.1.1
   H+ + NADH + Propanal ⇌ NAD + Optal  (cytosol)
   Genes: AP027764_1_130 or AP027764_1_1364 or AP027764_1_2397 or AP027764_1_2605 or AP027764_1_3455 or AP027764_1_988
   KEGG R02377; MetaNetX MNXR95727

9. Phenylethylalcohol:NAD+ oxidoreductase, EC 1.1.1.1
   NAD + 2-phenylethanol ⇌ H+ + NADH + alpha-Tolualdehyde  (cytosol)
   Genes: AP027764_1_130 or AP027764_1_1364 or AP027764_1_2397 or AP027764_1_2605 or AP027764_1_3455 or AP027764_1_988
   KEGG R02611; MetaNetX MNXR95722

10. 4-Hydroxyphenylethanol:NAD+ oxidoreductase, EC 1.1.1.1
   NAD + Tyrosol ⇌ H+ + NADH + 4-Hydroxyphenylacetaldehyde  (cytosol)
   Genes: AP027764_1_130 or AP027764_1_1364 or AP027764_1_2397 or AP027764_1_2605 or AP027764_1_3455 or AP027764_1_988
   KEGG R04304; MetaNetX MNXR108795

11. rxn03282, EC 1.1.1.1
   NAD + 5beta-Cholestane-3alpha,7alpha,26-triol ⇌ H+ + NADH + 3alpha,7alpha-Dihydroxy-5beta-cholestan-26-al  (cytosol)
   Genes: AP027764_1_130 or AP027764_1_1364 or AP027764_1_2397 or AP027764_1_2605 or AP027764_1_3455 or AP027764_1_988
   KEGG R04805; MetaNetX MNXR109129

12. 3,4-Dihydroxyphenylethyleneglycol:NAD+ oxidoreductase, EC 1.1.1.1
   NAD + 3,4-Dihydroxyphenylethyleneglycol ⇌ H+ + NADH + 3,4-Dihydroxymandelaldehyde  (cytosol)
   Genes: AP027764_1_130 or AP027764_1_1364 or AP027764_1_2397 or AP027764_1_2605 or AP027764_1_3455 or AP027764_1_988
   KEGG R04880; MetaNetX MNXR94833

13. 3-Methylbutanol:NAD(P) oxidoreductase, EC 1.1.1.1
   NAD + Isoamyl alcohol ⇌ H+ + NADH + 3-Methylbutanal  (cytosol)
   Genes: AP027764_1_130 or AP027764_1_1364 or AP027764_1_2397 or AP027764_1_2605 or AP027764_1_3455 or AP027764_1_988
   MetaNetX MNXR95720

14. 1-hydroxymethylnaphthalene:NAD+ oxidoreductase, EC 1.1.1.1
   NAD + 1-Naphthalenemethanol ⇌ H+ + NADH + 1-Naphthaldehyde  (cytosol)
   Genes: AP027764_1_130 or AP027764_1_1364 or AP027764_1_2397 or AP027764_1_2605 or AP027764_1_3455 or AP027764_1_988
   KEGG R06917; MetaNetX MNXR110642

15. (2-naphthyl)methanol:NAD+ oxidoreductase, EC 1.1.1.1
   NAD + (2-Naphthyl)methanol ⇌ H+ + NADH + 2-Naphthaldehyde  (cytosol)
   Genes: AP027764_1_130 or AP027764_1_1364 or AP027764_1_2397 or AP027764_1_2605 or AP027764_1_3455 or AP027764_1_988
   KEGG R06927; MetaNetX MNXR110652

16. Trichloroethanol:NAD+ oxidoreductase, EC 1.1.1.1
   H+ + NADH + Chloral hydrate → H2O + NAD + Trichloroethanol  (cytosol)
   Genes: AP027764_1_130 or AP027764_1_1364 or AP027764_1_2397 or AP027764_1_2605 or AP027764_1_3455 or AP027764_1_988
   KEGG R07105; MetaNetX MNXR110813

17. alcophosphamide:NAD+ oxidoreductase, EC 1.1.1.1
   H+ + NADH + Aldophosphamide ⇌ NAD + Alcophosphamide  (cytosol)
   Genes: AP027764_1_130 or AP027764_1_1364 or AP027764_1_2397 or AP027764_1_2605 or AP027764_1_3455 or AP027764_1_988
   KEGG R08281; MetaNetX MNXR111836

18. 2-phenyl-1,3-propanediol monocarbamate:NAD+ oxidoreductase, EC 1.1.1.1
   NAD + 2-Phenyl-1,3-propanediol monocarbamate ⇌ H+ + NADH + 3-Carbamoyl-2-phenylpropionaldehyde  (cytosol)
   Genes: AP027764_1_130 or AP027764_1_1364 or AP027764_1_2397 or AP027764_1_2605 or AP027764_1_3455 or AP027764_1_988
   KEGG R08306; MetaNetX MNXR111858

19. 4-hydroxy-5-phenyltetrahydro-1,3-oxazin-2-one:NAD+ oxidoreductase, EC 1.1.1.1
   NAD + 4-Hydroxy-5-phenyltetrahydro-1,3-oxazin-2-one ⇌ H+ + NADH + 5-Phenyl-1,3-oxazinane-2,4-dione  (cytosol)
   Genes: AP027764_1_130 or AP027764_1_1364 or AP027764_1_2397 or AP027764_1_2605 or AP027764_1_3455 or AP027764_1_988
   KEGG R08310; MetaNetX MNXR111862

20. trans-3-Chloro-2-propene-1-ol:NAD+ oxidoreductase, EC 1.1.1.1
   NAD + trans-3-Chloro-2-propene-1-ol ⇌ H+ + NADH + 3-Chloroallyl aldehyde  (cytosol)
   Genes: AP027764_1_130 or AP027764_1_1364 or AP027764_1_2397 or AP027764_1_2605 or AP027764_1_3455 or AP027764_1_988
   KEGG R05233; MetaNetX MNXR109409

21. cis-3-Chloro-2-propene-1-ol:NAD+ oxidoreductase, EC 1.1.1.1
   NAD + cis-3-Chloro-2-propene-1-ol ⇌ H+ + NADH + cis-3-Chloroallyl aldehyde  (cytosol)
   Genes: AP027764_1_130 or AP027764_1_1364 or AP027764_1_2397 or AP027764_1_2605 or AP027764_1_3455 or AP027764_1_988
   KEGG R05234; MetaNetX MNXR109410

Genes: AP027764_1_1362, AP027764_1_2605, AP027764_1_3460, AP027764_1_130, AP027764_1_1364, AP027764_1_2397, AP027764_1_3455, AP027764_1_988, AP027764_1_2096, AP027764_1_3393, AP027764_1_3513, AP027764_1_3613, AP027764_1_744, AP027764_1_753